A KEGG organism pathway
Organism: Marinobacter sp. CP1 (Prokaryotes > Bacteria > other Gammaproteobacteria > Marinobacter)
Projected from a reference pathway through KEGG orthologs, so not all of it need apply to this organism.
Only part of this genome's gene assignments is listed here. (part 5 of 8)

Reaction sequence 68 (genes listed for only part of it):
6. (S)-Malate <=> Oxaloacetate. Reaction R00342.

Reaction sequence 69:
1. L-Valine <=> 3-Methyl-2-oxobutanoic acid. Reaction R01214 (ACP86_13290), as in step 5 of reaction sequence 5.
2. 3-Methyl-2-oxobutanoic acid <=> 2-Dehydropantoate. 5,10-Methylenetetrahydrofolate + 3-Methyl-2-oxobutanoic acid + H2O <=> Tetrahydrofolate + 2-Dehydropantoate (R01226, EC 2.1.2.11). Catalysed by 3-methyl-2-oxobutanoate hydroxymethyltransferase: panB (ACP86_12755).
3. 2-Dehydropantoate <=> (R)-Pantoate. (R)-Pantoate + NADP+ <=> 2-Dehydropantoate + NADPH + H+ (R02472, EC 1.1.1.169). Catalysed by 2-dehydropantoate 2-reductase: ACP86_17565.
4. New starting compound: L-Aspartate <=> beta-Alanine. L-Aspartate <=> beta-Alanine + CO2 (R00489, EC 4.1.1.15). Catalysed by glutamate decarboxylase: ACP86_07250.
5. (R)-Pantoate + beta-Alanine <=> Pantothenate. ATP + (R)-Pantoate + beta-Alanine <=> AMP + Diphosphate + Pantothenate (R02473, EC 6.3.2.1). Catalysed by pantoate--beta-alanine ligase: ACP86_12750.

Reaction sequence 70:
1. Sulfate <=> Adenylyl sulfate. ATP + Sulfate <=> Diphosphate + Adenylyl sulfate (R00529, EC 2.7.7.4). Catalysed by sulfate adenylyltransferase subunit 1: ACP86_02260, ACP86_02680; sulfate adenylyltransferase subunit 2: ACP86_02265, ACP86_02675.
2. Adenylyl sulfate <=> 3'-Phosphoadenylyl sulfate. ATP + Adenylyl sulfate <=> ADP + 3'-Phosphoadenylyl sulfate (R00509, EC 2.7.1.25). Catalysed by adenylylsulfate kinase: ACP86_02250.
3. 3'-Phosphoadenylyl sulfate <=> Sulfite. Thioredoxin + 3'-Phosphoadenylyl sulfate <=> Thioredoxin disulfide + Sulfite + Adenosine 3',5'-bisphosphate (R02021, EC 1.8.4.8). Catalysed by phosphoadenosine phosphosulfate reductase: ACP86_21640.
4. Sulfite <=> Hydrogen sulfide. Hydrogen sulfide + 3 NADP+ + 3 H2O <=> Sulfite + 3 NADPH + 3 H+ (R00858, EC 1.8.1.2). Catalysed by sulfite reductase (NADPH) hemoprotein beta-component: ACP86_21360.

Reaction sequence 71 (genes listed for only part of it):
1. AMP <=> IMP. Reaction R00181.
2. IMP <=> Inosine. IMP + H2O <=> Inosine + Orthophosphate (R01126, EC 3.1.3.5). Catalysed by 5'/3'-nucleotidase: ACP86_10375, ACP86_17405.
3. From the substrate of step 1: AMP <=> Adenosine. AMP + H2O <=> Adenosine + Orthophosphate (R00183, EC 3.1.3.5). Catalysed by 5'/3'-nucleotidase: ACP86_10375, ACP86_17405.
4. Adenosine <=> Inosine. Adenosine + H2O <=> Inosine + Ammonia (R01560, EC 3.5.4.4). Catalysed by purine-nucleoside/S-methyl-5'-thioadenosine phosphorylase / adenosine deaminase: ACP86_14045.
5. Inosine <=> Hypoxanthine. Inosine + Orthophosphate <=> Hypoxanthine + alpha-D-Ribose 1-phosphate (R01863, EC 2.4.2.1). Catalysed by purine-nucleoside/S-methyl-5'-thioadenosine phosphorylase / adenosine deaminase: ACP86_14045; purine/pyrimidine-nucleoside phosphorylase: ACP86_03295.
6. Hypoxanthine <=> Xanthine. Reaction R01768 or R01769.
7. Xanthine <=> Urate. Reaction R02103 or R02107.

Reaction sequence 72:
1. Dimethylallyl diphosphate + Isopentenyl diphosphate <=> Geranyl diphosphate. Dimethylallyl diphosphate + Isopentenyl diphosphate <=> Diphosphate + Geranyl diphosphate (R01658, EC 2.5.1.1). Catalysed by geranylgeranyl diphosphate synthase, type II: ACP86_14315.
2. Geranyl diphosphate + Isopentenyl diphosphate <=> trans,trans-Farnesyl diphosphate. Geranyl diphosphate + Isopentenyl diphosphate <=> Diphosphate + trans,trans-Farnesyl diphosphate (R02003, EC 2.5.1.10). Catalysed by geranylgeranyl diphosphate synthase, type II: ACP86_14315.
3. trans,trans-Farnesyl diphosphate + Isopentenyl diphosphate <=> Geranylgeranyl diphosphate. trans,trans-Farnesyl diphosphate + Isopentenyl diphosphate <=> Diphosphate + Geranylgeranyl diphosphate (R02061, EC 2.5.1.29). Catalysed by geranylgeranyl diphosphate synthase, type II: ACP86_14315.

Reaction sequence 73:
1. Phosphoenolpyruvate <=> Oxaloacetate. Reaction R00345 (ACP86_15095), as in step 3 of reaction sequence 55.
2. Oxaloacetate <=> L-Aspartate. L-Aspartate + 2-Oxoglutarate <=> Oxaloacetate + L-Glutamate (R00355, EC 2.6.1.1). Catalysed by aspartate aminotransferase: ACP86_06875, ACP86_17870; aspartate aminotransferase: ACP86_15400.
3. L-Aspartate <=> Oxaloacetate. Reaction R00355 (ACP86_06875, ACP86_17870, ACP86_15400), as in step 2 of reaction sequence 73.
4. Oxaloacetate <=> Phosphoenolpyruvate. ATP + Oxaloacetate <=> ADP + Phosphoenolpyruvate + CO2 (R00341, EC 4.1.1.49). Catalysed by phosphoenolpyruvate carboxykinase (ATP): ACP86_08030.

Reaction sequence 74 (genes listed for only part of it):
1. Pyruvate <=> (R)-2-Methylmalate. Reaction R07399.
2. (R)-2-Methylmalate <=> 2-Methylmaleate. (R)-2-Methylmalate <=> 2-Methylmaleate + H2O (R03896, EC 4.2.1.35). Catalysed by 3-isopropylmalate/(R)-2-methylmalate dehydratase large subunit: ACP86_21555; 3-isopropylmalate/(R)-2-methylmalate dehydratase small subunit: ACP86_21550.
3. 2-Methylmaleate <=> D-erythro-3-Methylmalate. 2-Methylmaleate + H2O <=> D-erythro-3-Methylmalate (R03898, EC 4.2.1.35). Catalysed by 3-isopropylmalate/(R)-2-methylmalate dehydratase large subunit: ACP86_21555; 3-isopropylmalate/(R)-2-methylmalate dehydratase small subunit: ACP86_21550.
4. D-erythro-3-Methylmalate <=> 2-Oxobutanoate. 2-Oxobutanoate + CO2 + NADH + H+ <=> D-erythro-3-Methylmalate + NAD+ (R00994, EC 1.1.1.85). Catalysed by 3-isopropylmalate dehydrogenase: ACP86_21545.

Reaction sequence 75 (genes listed for only part of it):
1. Cyclohexane-1-carboxylate <=> Cyclohexane-1-carbonyl-CoA. Cyclohexane-1-carboxylate + CoA + ATP <=> Cyclohexane-1-carbonyl-CoA + AMP + Diphosphate (R05620, EC 6.2.1.-). Catalysed by cyclohexanecarboxylate-CoA ligase: ACP86_11280, ACP86_20290.
2. Cyclohexane-1-carbonyl-CoA <=> Cyclohex-1-ene-1-carbonyl-CoA. Cyclohexane-1-carbonyl-CoA + Acceptor <=> Cyclohex-1-ene-1-carbonyl-CoA + Reduced acceptor (R05619, EC 1.3.-.-). Catalysed by cyclohexanecarboxyl-CoA dehydrogenase: ACP86_11265, ACP86_20275.
3. Cyclohex-1-ene-1-carbonyl-CoA <=> 2-Hydroxycyclohexane-1-carbonyl-CoA. Reaction R05600.
4. 2-Hydroxycyclohexane-1-carbonyl-CoA <=> 2-Oxocyclohexane-1-carbonyl-CoA. Reaction R05582.
5. 2-Oxocyclohexane-1-carbonyl-CoA <=> Pimeloyl-CoA. 2-Oxocyclohexane-1-carbonyl-CoA + H2O <=> Pimeloyl-CoA (R05592, EC 3.1.2.-). Catalysed by 2-ketocyclohexanecarboxyl-CoA hydrolase: ACP86_11270, ACP86_20280.

Reaction sequence 76 (genes listed for only part of it):
1. GMP <=> Guanosine. GMP + H2O <=> Guanosine + Orthophosphate (R01227, EC 3.1.3.5). Catalysed by 5'/3'-nucleotidase: ACP86_10375, ACP86_17405.
2. Guanosine <=> Guanine. Guanosine + Orthophosphate <=> Guanine + alpha-D-Ribose 1-phosphate (R02147, EC 2.4.2.1). Catalysed by purine-nucleoside/S-methyl-5'-thioadenosine phosphorylase / adenosine deaminase: ACP86_14045; purine/pyrimidine-nucleoside phosphorylase: ACP86_03295.
3. Guanine <=> Xanthine. Guanine + H2O <=> Xanthine + Ammonia (R01676, EC 3.5.4.3). Catalysed by guanine deaminase: ACP86_18195.
4. Xanthine <=> Urate. Reaction R02103 or R02107.

Reaction sequence 77 (genes listed for only part of it):
1. 5-(2-Hydroxyethyl)-4-methylthiazole <=> 4-Methyl-5-(2-phosphooxyethyl)thiazole. Reaction R04448.
2. New starting compound: 4-Amino-5-hydroxymethyl-2-methylpyrimidine <=> 4-Amino-2-methyl-5-(phosphooxymethyl)pyrimidine. ATP + 4-Amino-5-hydroxymethyl-2-methylpyrimidine <=> ADP + 4-Amino-2-methyl-5-(phosphooxymethyl)pyrimidine (R03471, EC 2.7.1.49). Catalysed by hydroxymethylpyrimidine/phosphomethylpyrimidine kinase: ACP86_12870.
3. 4-Amino-2-methyl-5-(phosphooxymethyl)pyrimidine <=> 4-Amino-5-hydroxymethyl-2-methylpyrimidine diphosphate. Reaction R04509 (ACP86_12870), as in step 7 of reaction sequence 65.
4. 4-Amino-5-hydroxymethyl-2-methylpyrimidine diphosphate + 4-Methyl-5-(2-phosphooxyethyl)thiazole <=> Thiamin monophosphate. 4-Amino-5-hydroxymethyl-2-methylpyrimidine diphosphate + 4-Methyl-5-(2-phosphooxyethyl)thiazole <=> Diphosphate + Thiamin monophosphate (R03223, EC 2.5.1.3). Catalysed by thiamine-phosphate pyrophosphorylase: ACP86_12865.

Reaction sequence 78 (genes listed for only part of it):
1. UDP-N-acetyl-alpha-D-glucosamine <=> UDP-2-acetamido-2,6-dideoxy-beta-L-arabino-hexos-4-ulose. UDP-N-acetyl-alpha-D-glucosamine <=> UDP-2-acetamido-2,6-dideoxy-beta-L-arabino-hexos-4-ulose + H2O (R09697, EC 4.2.1.115). Catalysed by UDP-N-acetylglucosamine 4,6-dehydratase: ACP86_02220.
2. UDP-2-acetamido-2,6-dideoxy-beta-L-arabino-hexos-4-ulose <=> UDP-4-amino-4,6-dideoxy-N-acetyl-beta-L-altrosamine. Reaction R09825.
3. UDP-4-amino-4,6-dideoxy-N-acetyl-beta-L-altrosamine <=> UDP-2,4-bis(acetamido)-2,4,6-trideoxy-beta-L-altropyranose. Reaction R09842.
4. UDP-2,4-bis(acetamido)-2,4,6-trideoxy-beta-L-altropyranose <=> 2,4-Bis(acetamido)-2,4,6-trideoxy-beta-L-altropyranose. UDP-2,4-bis(acetamido)-2,4,6-trideoxy-beta-L-altropyranose + H2O <=> 2,4-Bis(acetamido)-2,4,6-trideoxy-beta-L-altropyranose + UDP (R09834, EC 3.6.1.57). Catalysed by UDP-2,4-diacetamido-2,4,6-trideoxy-beta-L-altropyranose hydrolase: ACP86_02205.
5. 2,4-Bis(acetamido)-2,4,6-trideoxy-beta-L-altropyranose <=> Pseudaminic acid. Reaction R09841.
6. Pseudaminic acid <=> CMP-pseudaminic acid. Pseudaminic acid + CTP <=> CMP-pseudaminic acid + Diphosphate (R09843, EC 2.7.7.81). Catalysed by pseudaminic acid cytidylyltransferase: ACP86_02210.

Reaction sequence 79 (genes listed for only part of it):
1. 1,6-Anhydro-N-acetyl-beta-muramate <=> N-Acetylmuramic acid 6-phosphate. ATP + 1,6-Anhydro-N-acetyl-beta-muramate + H2O <=> ADP + N-Acetylmuramic acid 6-phosphate (R12755, EC 2.7.1.170). Catalysed by anhydro-N-acetylmuramic acid kinase: ACP86_12905.
2. N-Acetylmuramic acid 6-phosphate <=> N-Acetylmuramate. Reaction R11785.
3. N-Acetylmuramate <=> N-Acetylmuramic acid alpha-1-phosphate. N-Acetylmuramate + ATP <=> N-Acetylmuramic acid alpha-1-phosphate + ADP (R11024, EC 2.7.1.221). Catalysed by N-acetylmuramate 1-kinase: ACP86_06930.
4. N-Acetylmuramic acid alpha-1-phosphate <=> UDP-N-acetylmuramate. N-Acetylmuramic acid alpha-1-phosphate + UTP <=> UDP-N-acetylmuramate + Diphosphate (R11025, EC 2.7.7.99). Catalysed by N-acetyl-alpha-D-muramate 1-phosphate uridylyltransferase: ACP86_06935.

Reaction sequence 80 (genes listed for only part of it):
1. Chorismate <=> Prephenate (R01715, EC 5.4.99.5). Catalysed by chorismate mutase / prephenate dehydratase: ACP86_17820.
2. Prephenate <=> L-Arogenate. Reaction R01731.
3. L-Arogenate <=> L-Tyrosine. L-Arogenate + NAD+ <=> L-Tyrosine + CO2 + NADH + H+ (R00732, EC 1.3.1.43). Catalysed by cyclohexadieny/prephenate dehydrogenase / 3-phosphoshikimate 1-carboxyvinyltransferase: ACP86_17830.

Reaction sequence 81 (genes listed for only part of it):
1. Triacylglycerol <=> 1,2-Diacyl-sn-glycerol. Triacylglycerol + H2O <=> 1,2-Diacyl-sn-glycerol + Fatty acid (R02250, EC 3.1.1.3). Catalysed by triacylglycerol lipase: ACP86_06850, ACP86_12855; TAG lipase / steryl ester hydrolase / phospholipase A2 / LPA acyltransferase: ACP86_21670.
2. 1,2-Diacyl-sn-glycerol <=> 1-Acylglycerol. 1,2-Diacyl-sn-glycerol + H2O <=> 1-Acylglycerol + Fatty acid (R02687, EC 3.1.1.3). Catalysed by triacylglycerol lipase: ACP86_06850, ACP86_12855; TAG lipase / steryl ester hydrolase / phospholipase A2 / LPA acyltransferase: ACP86_21670.
3. 1-Acylglycerol <=> Glycerol. Reaction R01351.

Reaction sequence 82:
1. Starch <=> D-Glucose 1-phosphate. Starch + Orthophosphate <=> Amylose + D-Glucose 1-phosphate (R02111, EC 2.4.1.1). Catalysed by glycogen phosphorylase: ACP86_20905, ACP86_20945; 4-alpha-glucanotransferase: ACP86_20920.
2. D-Glucose 1-phosphate <=> D-Glucose 6-phosphate (R08639, EC 5.4.2.2). Catalysed by phosphomannomutase / phosphoglucomutase: ACP86_07110.

Reaction sequence 83 (genes listed for only part of it):
1. Sedoheptulose 7-phosphate <=> D-glycero-alpha-D-manno-Heptose 7-phosphate (R09769, EC 5.3.1.28). Catalysed by D-sedoheptulose 7-phosphate isomerase: ACP86_14175.
2. D-glycero-alpha-D-manno-Heptose 7-phosphate <=> D-glycero-alpha-D-manno-Heptose 1,7-bisphosphate. Reaction R09770.
3. D-glycero-alpha-D-manno-Heptose 1,7-bisphosphate <=> D-glycero-alpha-D-manno-Heptose 1-phosphate. D-glycero-alpha-D-manno-Heptose 1,7-bisphosphate + H2O <=> D-glycero-alpha-D-manno-Heptose 1-phosphate + Orthophosphate (R09771, EC 3.1.3.83). Catalysed by D-glycero-D-manno-heptose 1,7-bisphosphate phosphatase: ACP86_09290.
4. D-glycero-alpha-D-manno-Heptose 1-phosphate <=> GDP-D-glycero-alpha-D-manno-heptose. Reaction R09772.

Reaction sequence 84 (genes listed for only part of it):
1. S,S-Dimethyl-beta-propiothetin <=> 3-(Methylthio)propanoate. Reaction R10333.
2. 3-(Methylthio)propanoate <=> 3-(Methylthio)propanoyl-CoA. ATP + 3-(Methylthio)propanoate + CoA <=> AMP + Diphosphate + 3-(Methylthio)propanoyl-CoA (R10820, EC 6.2.1.44). Catalysed by 3-(methylthio)propionyl---CoA ligase: ACP86_16155.
3. 3-(Methylthio)propanoyl-CoA <=> 3-(Methylthio)acryloyl-CoA. 3-(Methylthio)propanoyl-CoA + Acceptor <=> 3-(Methylthio)acryloyl-CoA + Reduced acceptor (R11130, EC 1.3.99.41). Catalysed by 3-(methylsulfanyl)propanoyl-CoA dehydrogenase: ACP86_02755, ACP86_02760, ACP86_09075.
4. 3-(Methylthio)acryloyl-CoA <=> Methanethiol + Acetaldehyde. Reaction R10936.

Reaction sequence 85 (genes listed for only part of it):
1. D-Mannose <=> D-Mannose 6-phosphate. Reaction R01326.
2. D-Mannose 6-phosphate <=> D-Mannose 1-phosphate (R01818, EC 5.4.2.8). Catalysed by phosphomannomutase: ACP86_12145; phosphomannomutase / phosphoglucomutase: ACP86_07110.
3. D-Mannose 1-phosphate <=> GDP-mannose. GTP + D-Mannose 1-phosphate <=> Diphosphate + GDP-mannose (R00885, EC 2.7.7.13). Catalysed by mannose-1-phosphate guanylyltransferase: cpsB (ACP86_13335).

Further reactions:
* (25R)-3alpha,7alpha,12alpha-Trihydroxy-5beta-cholestan-26-oyl-CoA <=> (25S)-3alpha,7alpha,12alpha-Trihydroxy-5beta-cholestan-26-oyl-CoA (R08734, EC 5.1.99.4). Catalysed by alpha-methylacyl-CoA racemase: ACP86_13705, ACP86_16555, ACP86_19425.
* (25R)-3alpha,7alpha-Dihydroxy-5beta-cholestanoyl-CoA <=> (25S)-3alpha,7alpha-Dihydroxy-5beta-cholestanoyl-CoA (R08739, EC 5.1.99.4). Catalysed by alpha-methylacyl-CoA racemase: ACP86_13705, ACP86_16555, ACP86_19425.
* 3-Hydroxypropionyl-CoA <=> Propenoyl-CoA. 3-Hydroxypropionyl-CoA <=> Propenoyl-CoA + H2O (R03045, EC 4.2.1.17). Catalysed by enoyl-CoA hydratase: ACP86_11285, ACP86_20295; 3-hydroxyacyl-CoA dehydrogenase / enoyl-CoA hydratase / 3-hydroxybutyryl-CoA epimerase: ACP86_17150; 3-hydroxyacyl-CoA dehydrogenase / enoyl-CoA hydratase / 3-hydroxybutyryl-CoA epimerase / enoyl-CoA isomerase: fadB.
* Propenoyl-CoA <=> Propanoyl-CoA. Propanoyl-CoA + NADP+ <=> Propenoyl-CoA + NADPH + H+ (R00919, EC 1.3.1.-). Catalysed by acrylyl-CoA reductase (NADPH): ACP86_06335, ACP86_21370.
* 2-Methylfumaryl-CoA <=> 3-Methylfumaryl-CoA (R09283, EC 5.4.1.3). Catalysed by 2-methylfumaryl-CoA isomerase: ACP86_19420.
* (3S)-Citramalyl-CoA <=> Acetyl-CoA + Pyruvate (R00237, EC 4.1.3.25). Catalysed by (S)-citramalyl-CoA lyase: ACP86_19615.
* 3-Oxo-OPC8-CoA <=> OPC6-CoA. OPC6-CoA + Acetyl-CoA <=> CoA + 3-Oxo-OPC8-CoA (R07891, EC 2.3.1.16). Catalysed by acetyl-CoA acyltransferase: fadA.
* 3-Oxo-OPC6-CoA <=> OPC4-CoA. OPC4-CoA + Acetyl-CoA <=> CoA + 3-Oxo-OPC6-CoA (R07895, EC 2.3.1.16). Catalysed by acetyl-CoA acyltransferase: fadA.
* 3-Oxo-OPC4-CoA <=> (+)-7-Isojasmonic acid CoA. (+)-7-Isojasmonic acid CoA + Acetyl-CoA <=> CoA + 3-Oxo-OPC4-CoA (R07899, EC 2.3.1.16). Catalysed by acetyl-CoA acyltransferase: fadA.
* Acetoacetyl-CoA <=> (R)-3-Hydroxybutanoyl-CoA. (R)-3-Hydroxybutanoyl-CoA + NADP+ <=> Acetoacetyl-CoA + NADPH + H+ (R01977, EC 1.1.1.36). Catalysed by acetoacetyl-CoA reductase: ACP86_04210.
* (R)-3-Hydroxybutanoyl-CoA <=> Crotonoyl-CoA. (R)-3-Hydroxybutanoyl-CoA <=> Crotonoyl-CoA + H2O (R03027, EC 4.2.1.55). Catalysed by 3-hydroxybutyryl-CoA dehydratase: ACP86_15375.
* (2S)-Methylsuccinyl-CoA <=> 2-Methylfumaryl-CoA. (2S)-Methylsuccinyl-CoA + Electron-transferring flavoprotein <=> 2-Methylfumaryl-CoA + Reduced electron-transferring flavoprotein (R09293, EC 1.3.8.12). Catalysed by (2S)-methylsuccinyl-CoA dehydrogenase: ACP86_19405.
* 2-Oxoglutarate <=> L-Glutamate. L-Glutamate + NADP+ + H2O <=> 2-Oxoglutarate + Ammonia + NADPH + H+ (R00248, EC 1.4.1.13, 1.4.1.4). Catalysed by glutamate dehydrogenase (NADP+): ACP86_11335; glutamate synthase (NADPH) large chain: gltB (ACP86_13515); glutamate synthase (NADPH) small chain: ACP86_13520.
* Uroporphyrinogen III <=> Precorrin 2. 2 S-Adenosyl-L-methionine + Uroporphyrinogen III <=> 2 S-Adenosyl-L-homocysteine + Precorrin 2 (R03194, EC 2.1.1.107). Catalysed by uroporphyrin-III C-methyltransferase: ACP86_21460; uroporphyrin-III C-methyltransferase: ACP86_12285.
* Sirohydrochlorin <=> Cobalt-sirohydrochlorin. Sirohydrochlorin + Cobalt ion <=> Cobalt-sirohydrochlorin + 2 H+ (R05807, EC 4.99.1.3). Catalysed by sirohydrochlorin cobaltochelatase: ACP86_18525.
* trans-Anhydromevalonate 5-phosphate <=> Isopentenyl phosphate. trans-Anhydromevalonate 5-phosphate <=> Isopentenyl phosphate + CO2 (R12895, EC 4.1.1.126). Catalysed by flavin prenyltransferase: ACP86_14500.
* 5-Aminopentanoate <=> 5-Oxopentanoate. 5-Aminopentanoate + 2-Oxoglutarate <=> 5-Oxopentanoate + L-Glutamate (R02274, EC 2.6.1.48). Catalysed by 4-aminobutyrate aminotransferase / (S)-3-amino-2-methylpropionate transaminase / 5-aminovalerate transaminase: ACP86_09135.
* 5-Oxopentanoate <=> Glutarate. 5-Oxopentanoate + NAD+ + H2O <=> Glutarate + NADH + H+ (R02401, EC 1.2.1.20). Catalysed by succinate-semialdehyde dehydrogenase / glutarate-semialdehyde dehydrogenase: ACP86_07545, gabD.
* Glutaryl-CoA <=> Crotonoyl-CoA. Glutaryl-CoA + Electron-transferring flavoprotein <=> Crotonoyl-CoA + Reduced electron-transferring flavoprotein + CO2 (R02488, EC 1.3.8.6). Catalysed by glutaryl-CoA dehydrogenase: ACP86_10425, ACP86_11300.
* 1,4-Dihydroxy-2-naphthoyl-CoA <=> 1,4-Dihydroxy-2-naphthoate. 1,4-Dihydroxy-2-naphthoyl-CoA + H2O <=> 1,4-Dihydroxy-2-naphthoate + CoA (R07262, EC 3.1.2.28). Catalysed by 1,4-dihydroxy-2-naphthoyl-CoA hydrolase: ACP86_10800.
* L-Lysine <=> D-Lysine (R00460, EC 5.1.1.10). Catalysed by amino-acid racemase: ACP86_18030.
* Hydrogenobyrinate a,c diamide <=> Cob(II)yrinate a,c diamide. Hydrogenobyrinate a,c diamide + Cobalt ion + ATP + H2O <=> Cob(II)yrinate a,c diamide + Orthophosphate + ADP + H+ (R05227, EC 6.6.1.2). Catalysed by cobaltochelatase CobS: ACP86_19700; cobaltochelatase CobT: ACP86_19715.
* Hydroxypyruvate <=> D-Glycerate. D-Glycerate + NAD+ <=> Hydroxypyruvate + NADH + H+ (R01388, EC 1.1.1.29, 1.1.1.81). Catalysed by glycerate dehydrogenase: ACP86_04890; glyoxylate/hydroxypyruvate reductase: ACP86_10435.
* 2-Phosphoglycolate <=> Glycolate. 2-Phosphoglycolate + H2O <=> Glycolate + Orthophosphate (R01334, EC 3.1.3.18). Catalysed by phosphoglycolate phosphatase: ACP86_01255, ACP86_06955.
* Glycolate + Oxygen <=> Glyoxylate + Hydrogen peroxide (R00475, EC 1.1.3.15). Catalysed by glycolate dehydrogenase FAD-linked subunit: ACP86_05610; glycolate dehydrogenase FAD-binding subunit: glcE (ACP86_05605); glycolate dehydrogenase iron-sulfur subunit: glcF (ACP86_05600).
* Hydroxypyruvate <=> D-Glycerate. D-Glycerate + NADP+ <=> Hydroxypyruvate + NADPH + H+ (R01392, EC 1.1.1.79, 1.1.1.81). Catalysed by glyoxylate/hydroxypyruvate reductase: ACP86_10435.
* D-Glycerate <=> 3-Phospho-D-glycerate. ATP + D-Glycerate <=> ADP + 3-Phospho-D-glycerate (R01514, EC 2.7.1.31). Catalysed by D-glycerate 3-kinase: ACP86_16580.
* Glycine <=> Ammonia. Glycine + Tetrahydrofolate + NAD+ <=> 5,10-Methylenetetrahydrofolate + Ammonia + CO2 + NADH + H+ (R01221, EC 1.4.1.27). Catalysed by dihydrolipoyl dehydrogenase: ACP86_06810, ACP86_18625; glycine cleavage system H protein: ACP86_13405.
* Uridine <=> alpha-D-Ribose 1-phosphate. Uridine + Orthophosphate <=> Uracil + alpha-D-Ribose 1-phosphate (R01876, EC 2.4.2.2). Catalysed by purine/pyrimidine-nucleoside phosphorylase: ACP86_03295.
* 1,4-Dihydroxy-2-naphthoate + all-trans-Polyprenyl diphosphate <=> Demethylmenaquinol. all-trans-Polyprenyl diphosphate + 1,4-Dihydroxy-2-naphthoate <=> Demethylmenaquinol + Diphosphate + CO2 (R10757, EC 2.5.1.74). Catalysed by 1,4-dihydroxy-2-naphthoate polyprenyltransferase: ACP86_08310.
* Demethylmenaquinol <=> Menaquinol. Demethylmenaquinol + S-Adenosyl-L-methionine <=> Menaquinol + S-Adenosyl-L-homocysteine (R09736, EC 2.1.1.163). Catalysed by demethylmenaquinone methyltransferase / 2-methoxy-6-polyprenyl-1,4-benzoquinol methylase: ubiE.
* Cob(II)yrinate a,c diamide <=> Adenosyl cobyrinate a,c diamide. 2 ATP + 2 Cob(II)yrinate a,c diamide + [Reduced NADPH---hemoprotein reductase] <=> 2 Triphosphate + 2 Adenosyl cobyrinate a,c diamide + [Oxidized NADPH---hemoprotein reductase] (R12184, EC 2.5.1.17). Catalysed by cob(I)alamin adenosyltransferase: ACP86_17560.
* p-Tolualdehyde <=> Toluate. p-Tolualdehyde + NADP+ + H2O <=> Toluate + NADPH + H+ (R05289, EC 1.2.1.28). Catalysed by benzaldehyde dehydrogenase (NAD): ACP86_11910.
* 2-Methylbenzaldehyde <=> o-Toluate. 2-Methylbenzaldehyde + NADP+ + H2O <=> o-Toluate + NADPH + H+ (R05663, EC 1.2.1.28). Catalysed by benzaldehyde dehydrogenase (NAD): ACP86_11910.
* 3-Methylbenzaldehyde <=> m-Methylbenzoate. 3-Methylbenzaldehyde + NADP+ + H2O <=> m-Methylbenzoate + NADPH + H+ (R05664, EC 1.2.1.28). Catalysed by benzaldehyde dehydrogenase (NAD): ACP86_11910.
* Coproporphyrin III <=> Fe-coproporphyrin III. Fe-coproporphyrin III + 2 H+ <=> Coproporphyrin III + Fe2+ (R11329, EC 4.99.1.9). Catalysed by protoporphyrin/coproporphyrin ferrochelatase: hemH.
* Pyruvate <=> L-Alanine. L-Alanine + 2-Oxoglutarate <=> Pyruvate + L-Glutamate (R00258, EC 2.6.1.2). Catalysed by alanine-synthesizing transaminase: ACP86_00620.
* Anthraniloyl-CoA <=> 2-Methylquinolin-4-ol. Anthraniloyl-CoA + 2 Malonyl-CoA <=> 2-Methylquinolin-4-ol + 3 CO2 + 3 CoA (R12049, EC 2.3.1.-). Catalysed by acyl carrier protein: ACP86_01215.
* Indoleglycerol phosphate <=> Indole. Indoleglycerol phosphate <=> Indole + D-Glyceraldehyde 3-phosphate (R02340, EC 4.2.1.20). Catalysed by tryptophan synthase alpha chain: ACP86_21515; tryptophan synthase beta chain: ACP86_21520; tryptophan synthase beta chain: ACP86_04920.
* Nitrous oxide <=> Nitrogen. Nitrogen + 2 Ferricytochrome c + H2O <=> Nitrous oxide + 2 Ferrocytochrome c + 2 H+ (R02804, EC 1.7.2.4). Catalysed by nitrous-oxide reductase: ACP86_05015.
* Acetate <=> Acetyl-CoA. ATP + Acetate + CoA <=> AMP + Diphosphate + Acetyl-CoA (R00235, EC 6.2.1.1). Catalysed by acetyl-CoA synthetase: ACP86_15170, ACP86_15695.
* 5,10-Methylenetetrahydrofolate <=> 5-Methyltetrahydrofolate. 5-Methyltetrahydrofolate + NAD+ <=> 5,10-Methylenetetrahydrofolate + NADH + H+ (R07168, EC 1.5.1.54). Catalysed by methylenetetrahydrofolate reductase (NADH): ACP86_04150, ACP86_04780.
* D-Glyceraldehyde 3-phosphate <=> 3-Phospho-D-glycerate. D-Glyceraldehyde 3-phosphate + NADP+ + H2O <=> 3-Phospho-D-glycerate + NADPH + H+ (R01058, EC 1.2.1.9). Catalysed by glyceraldehyde-3-phosphate dehydrogenase (NADP+): ACP86_00915.
* Thiamin monophosphate <=> Thiamine. Thiamin monophosphate + H2O <=> Thiamine + Orthophosphate (R02135, EC 3.1.3.1, 3.1.3.100). Catalysed by alkaline phosphatase: ACP86_03180, ACP86_03185; ribosome biogenesis GTPase / thiamine phosphate phosphatase: ACP86_02900.
* 2-trans,6-trans-Farnesal <=> Farnesoic acid. 2-trans,6-trans-Farnesal + NAD+ + H2O <=> Farnesoic acid + NADH + H+ (R08146, EC 1.2.1.3). Catalysed by aldehyde dehydrogenase (NAD+): ACP86_10465, ACP86_20375.
* L-Threonine <=> 2-Oxobutanoate. L-Threonine <=> 2-Oxobutanoate + Ammonia (R00996, EC 4.3.1.19). Catalysed by threonine dehydratase: ACP86_06605.
* Ammonia <=> L-Glutamine. ATP + L-Glutamate + Ammonia <=> ADP + Orthophosphate + L-Glutamine (R00253, EC 6.3.1.2). Catalysed by glutamine synthetase: ACP86_06385, glnA (ACP86_13250), ACP86_15780.
* Sedoheptulose 7-phosphate <=> D-glycero-beta-D-manno-Heptose 7-phosphate (R05645, EC 5.3.1.28). Catalysed by D-sedoheptulose 7-phosphate isomerase: ACP86_14175.
* D-glycero-beta-D-manno-Heptose 1,7-bisphosphate <=> D-glycero-beta-D-manno-Heptose 1-phosphate. D-glycero-beta-D-manno-Heptose 1,7-bisphosphate + H2O <=> D-glycero-beta-D-manno-Heptose 1-phosphate + Orthophosphate (R05647, EC 3.1.3.82). Catalysed by D-glycero-D-manno-heptose 1,7-bisphosphate phosphatase: ACP86_09290.
* L-Tyrosine <=> 3-(4-Hydroxyphenyl)pyruvate. L-Tyrosine + 2-Oxoglutarate <=> 3-(4-Hydroxyphenyl)pyruvate + L-Glutamate (R00734, EC 2.6.1.1, 2.6.1.9). Catalysed by aspartate aminotransferase: ACP86_06875, ACP86_17870; aspartate aminotransferase: ACP86_15400; histidinol-phosphate aminotransferase: ACP86_02500, ACP86_17825.
* 3-Oxopropanoate <=> Acetyl-CoA. 3-Oxopropanoate + CoA + NAD+ <=> Acetyl-CoA + CO2 + NADH + H+ (R00705, EC 1.2.1.18, 1.2.1.27). Catalysed by malonate-semialdehyde dehydrogenase (acetylating) / methylmalonate-semialdehyde dehydrogenase: ACP86_03520, ACP86_15625.
* 3-Oxopropanoate <=> Acetyl-CoA. 3-Oxopropanoate + CoA + NADP+ <=> Acetyl-CoA + CO2 + NADPH + H+ (R00706, EC 1.2.1.18). Catalysed by malonate-semialdehyde dehydrogenase (acetylating) / methylmalonate-semialdehyde dehydrogenase: ACP86_03520, ACP86_15625.
* (GalNAc)2 (GlcA)1 (S)1 <=> DWA-2. G13043 + H2O <=> DWA-2 + N-Acetylgalactosamine (R07824, EC 3.2.1.35). Catalysed by hyaluronoglucosaminidase: ACP86_06760.
* Acetoacetate <=> (R)-3-Hydroxybutanoate. (R)-3-Hydroxybutanoate + NAD+ <=> Acetoacetate + NADH + H+ (R01361, EC 1.1.1.30). Catalysed by 3-hydroxybutyrate dehydrogenase: ACP86_09720.
* 1-Dephospho-KDO2-lipid A <=> 1-PEtN-KDO2-lipid A. Phosphatidylethanolamine + 1-Dephospho-KDO2-lipid A <=> Diacylglycerol + 1-PEtN-KDO2-lipid A (R12202, EC 2.7.8.43). Catalysed by lipid A ethanolaminephosphotransferase: ACP86_08395.
* 4'-Dephosphorylated 1-PEtN-KDO-lipid A <=> H. pylori KDO-lipid A. 4'-Dephosphorylated 1-PEtN-KDO-lipid A + H2O <=> H. pylori KDO-lipid A + (R)-3-(Tetradecanoyloxy)hexadecanoic acid (R12204, EC 3.1.1.-). Catalysed by lipid A 3-O-deacylase: ACP86_19910.
* L-Serine <=> Pyruvate. L-Serine <=> Pyruvate + Ammonia (R00220, EC 4.3.1.17, 4.3.1.19). Catalysed by L-serine dehydratase: ACP86_04135; threonine dehydratase: ACP86_06605.
* 3-Aminopropanal <=> beta-Alanine. 3-Aminopropanal + NAD+ + H2O <=> beta-Alanine + NADH + H+ (R00904, EC 1.2.1.3). Catalysed by aldehyde dehydrogenase (NAD+): ACP86_10465, ACP86_20375.
* 8-Amino-7-(carboxyamino)nonanoate <=> Dethiobiotin. 8-Amino-7-(carboxyamino)nonanoate + ATP <=> Dethiobiotin + ADP + Orthophosphate (R12934, EC 6.3.3.3). Catalysed by dethiobiotin synthetase: ACP86_02775.
* CDP-4-dehydro-6-deoxy-D-glucose <=> CDP-4-dehydro-3,6-dideoxy-D-glucose. CDP-4-dehydro-3,6-dideoxy-D-glucose + NAD+ + H2O <=> CDP-4-dehydro-6-deoxy-D-glucose + NADH + H+ (R03391, EC 1.17.1.1). Catalysed by CDP-4-dehydro-6-deoxyglucose reductase, E3: ACP86_12275.
* CDP-4-dehydro-6-deoxy-D-glucose <=> CDP-4-dehydro-3,6-dideoxy-D-glucose. CDP-4-dehydro-3,6-dideoxy-D-glucose + NADP+ + H2O <=> CDP-4-dehydro-6-deoxy-D-glucose + NADPH + H+ (R03392, EC 1.17.1.1). Catalysed by CDP-4-dehydro-6-deoxyglucose reductase, E3: ACP86_12275.
* S-Adenosyl-L-homocysteine <=> L-Homocysteine. S-Adenosyl-L-homocysteine + H2O <=> Adenosine + L-Homocysteine (R00192, EC 3.13.2.1). Catalysed by adenosylhomocysteinase: ACP86_04775.
* 1D-myo-Inositol 3-phosphate <=> myo-Inositol. 1D-myo-Inositol 3-phosphate + H2O <=> myo-Inositol + Orthophosphate (R01187, EC 3.1.3.25). Catalysed by myo-inositol-1(or 4)-monophosphatase: ACP86_06880, ACP86_18430.
* L-Arginine <=> Agmatine. L-Arginine <=> Agmatine + CO2 (R00566, EC 4.1.1.19). Catalysed by arginine decarboxylase: ACP86_12485.
* N4-Acetylaminobutanal <=> 4-Acetamidobutanoate. N4-Acetylaminobutanal + NAD+ + H2O <=> 4-Acetamidobutanoate + NADH + H+ (R05050, EC 1.2.1.3). Catalysed by aldehyde dehydrogenase (NAD+): ACP86_10465, ACP86_20375.
* gamma-Glutamyl-gamma-aminobutyraldehyde <=> 4-(L-gamma-Glutamylamino)butanoate. gamma-Glutamyl-gamma-aminobutyraldehyde + NAD+ + H2O <=> 4-(L-gamma-Glutamylamino)butanoate + NADH + H+ (R07417, EC 1.2.1.99). Catalysed by 4-(gamma-glutamylamino)butanal dehydrogenase: ACP86_15785.
* gamma-Glutamyl-gamma-aminobutyraldehyde <=> 4-(L-gamma-Glutamylamino)butanoate. gamma-Glutamyl-gamma-aminobutyraldehyde + NADP+ + H2O <=> 4-(L-gamma-Glutamylamino)butanoate + NADPH + H+ (R07418, EC 1.2.1.99). Catalysed by 4-(gamma-glutamylamino)butanal dehydrogenase: ACP86_15785.
* (S)-Malate <=> Pyruvate + CO2. (S)-Malate + NADP+ <=> Pyruvate + CO2 + NADPH + H+ (R00216, EC 1.1.1.40). Catalysed by malate dehydrogenase (oxaloacetate-decarboxylating)(NADP+): ACP86_13465.
* Dihydrolipoylprotein <=> Lipoylprotein. Dihydrolipoylprotein + NAD+ <=> Lipoylprotein + NADH + H+ (R03815, EC 1.8.1.4). Catalysed by dihydrolipoyl dehydrogenase: ACP86_06810, ACP86_18625.
* UDP-alpha-D-galactose <=> UDP-glucose. UDP-glucose <=> UDP-alpha-D-galactose (R00291, EC 5.1.3.2). Catalysed by UDP-glucose 4-epimerase: ACP86_00390, ACP86_16870, ACP86_21815.
* sn-Glycerol 3-phosphate <=> 1-Acyl-sn-glycerol 3-phosphate. sn-Glycerol 3-phosphate + Acyl-CoA <=> 1-Acyl-sn-glycerol 3-phosphate + CoA (R00851, EC 2.3.1.15). Catalysed by glycerol-3-phosphate O-acyltransferase: ACP86_15125.
* 1-Acyl-sn-glycerol 3-phosphate <=> Phosphatidate. Phosphatidate + CoA <=> 1-Acyl-sn-glycerol 3-phosphate + Acyl-CoA (R02241, EC 2.3.1.51). Catalysed by 1-acyl-sn-glycerol-3-phosphate acyltransferase: ACP86_06210, ACP86_07385, ACP86_07740; TAG lipase / steryl ester hydrolase / phospholipase A2 / LPA acyltransferase: ACP86_21670.
* 1,2-Diacyl-sn-glycerol <=> Triacylglycerol. Triacylglycerol + CoA <=> 1,2-Diacyl-sn-glycerol + Acyl-CoA (R02251, EC 2.3.1.20). Catalysed by wax synthase / diacylglycerol O-acyltransferase: ACP86_04945, ACP86_05955, ACP86_06480, ACP86_10100, ACP86_13900.
* dTDP-4-dehydro-beta-L-rhamnose <=> dTDP-L-rhamnose. dTDP-L-rhamnose + NADP+ <=> dTDP-4-dehydro-beta-L-rhamnose + NADPH + H+ (R02777, EC 1.1.1.133). Catalysed by dTDP-4-dehydrorhamnose reductase: ACP86_14570.

The pathway described above: Metabolic pathways - Marinobacter sp. CP1
KEGG pathway mari01100
